119602.564 (emmamglass/PATHGENN): Chlorocyclohexane and chlorobenzene degradation
Organism: Streptococcus dysgalactiae subsp. equisimilis
6 reactions and 4 genes.
The model file names no subsystems; reactions are grouped by the subsystem or pathway that their identifiers have in BiGG, VMH, KEGG or MetaCyc, so a group may be only a fragment of its pathway.
Identifiers like esi:Exig_0162 are KEGG genes, often of other species, which seem to stand in for this genome's matching genes.

1. Chloroacetic acid halidohydrolase (rxn03599_c), EC 3.8.1.2, 3.8.1.3
   Chloroacetic acid + H2O <-> H+ + Cl- + Glycolate  (cytosol)
   Genes: esi:Exig_0162

2. LINB2-RXN (rxn20041_c), EC 3.8.1.5
   2,4,5-Trichloro-2,5-cyclohexadiene-1-ol + H2O <-> 2,5-Dichloro-2,5-cyclohexadiene-1,4-diol + H+ + Cl-  (cytosol)
   Genes: dia:Dtpsy_1592

3. 1,3,4,6-Tetrachloro-1,4-cyclohexadiene chlorohydrolase (rxn20040_c), EC 3.8.1.5
   1,3,4,6-Tetrachloro-1,4-cyclohexadiene + H2O <-> H+ + Cl- + 2,4,5-Trichloro-2,5-cyclohexadiene-1-ol  (cytosol)
   Genes: dia:Dtpsy_1592

4. beta-hexachlorocyclohexane halidohydrolase (rxn07484_c), EC 3.8.1.5
   beta-BHC + H2O <-> beta-2,3,4,5,6-Pentachlorocyclohexanol + H+ + Cl-  (cytosol)
   Genes: dia:Dtpsy_1592

5. beta-2,3,4,5,6-Pentachlorocyclohexanol halidohydrolase (rxn07485_c), EC 3.8.1.5
   H2O + beta-2,3,4,5,6-Pentachlorocyclohexanol <-> beta-2,3,5,6-Tetrachloro-1,4-cyclohexanediol + H+ + Cl-  (cytosol)
   Genes: dia:Dtpsy_1592

6. rxn03706 (rxn03706_c), EC 1.13.11.2
   4-Chlorocatechol + O2 -> 5-Chloro-2-hydroxymuconic semialdehyde + H+  (cytosol)
   Genes: too:C7K38_03785 or sda:GGS_1904

Genes: esi:Exig_0162, too:C7K38_03785, sda:GGS_1904, dia:Dtpsy_1592